796943.122 (emmamglass/ProbioticsAndWomensHealth): Nicotinate and nicotinamide metabolism
Organism: Oribacterium parvum ACB1
13 reactions and 13 genes.
The model file names no subsystems; reactions are grouped by the subsystem or pathway that their identifiers have in BiGG, VMH, KEGG or MetaCyc, so a group may be only a fragment of its pathway.
Identifiers like mul:MUL_3692 are KEGG genes, often of other species, which seem to stand in for this genome's matching genes.

- Nicotinamide ribonucleotide + ATP ⇌ NAD + PPi in the cytosol. Atp:Nicotinamide-Nucleotide Adenylyltransferase, Nucleus (EC 2.7.7.1, 2.7.7.18), encoded by mul:MUL_3692 or bfi:CIY_18840 or cbar:PATL70BA_0166.
- ATP + NAD ⇌ NADP + ADP + H+ in the cytosol. Rxnbwi-19.X (EC 2.7.1.23), encoded by bprm:CL3_29760.
- H2O + Nicotinamide ribonucleotide ⇌ Phosphate + N-Ribosylnicotinamide in the cytosol. Nicotinamide ribonucleotide phosphohydrolase (EC 3.1.3.5), encoded by bana:BARAN1_0251.
- N-Ribosylnicotinamide + H2O → Nicotinamide + H+ + beta-D-Ribofuranose in the cytosol. N-ribosylnicotinamide ribohydrolase (EC 3.2.2.-, 3.2.2.1), encoded by csci:HDCHBGLK_01894.
- H2O + Nicotinamide ⇌ NH3 + Niacin in the cytosol. Nicotinamidase (EC 3.5.1.19, 3.5.1.4), encoded by lua:D4A81_00050.
- PPi + Nicotinate ribonucleotide ⇌ PRPP + Niacin in the cytosol. Nicotinate Phosphoribosyltransferase (EC 2.4.2.11), encoded by lua:D4A81_08405 or aaxa:NCTC10138_01451.
- Nicotinate D-ribonucleoside + Phosphate ⇌ H+ + Niacin + Ribose 1-phosphate in the cytosol. Nicotinate D-ribonucleoside:orthophosphate ribosyltransferase (EC 2.4.2.1), encoded by anr:Ana3638_17820.
- Phosphate + N-Ribosylnicotinamide ⇌ H+ + Nicotinamide + Ribose 1-phosphate in the cytosol. N-Ribosylnicotinamide:orthophosphate ribosyltransferase (EC 2.4.2.1), encoded by anr:Ana3638_17820.
- H2O + Nicotinamide ribonucleotide ⇌ NH3 + Nicotinate ribonucleotide in the cytosol. Nicotinamide-D-ribonucleotide amidohydrolase (EC 3.5.1.42), encoded by csh:Closa_1951.
- Nicotinate ribonucleotide + ATP → Deamido-NAD + PPi in the cytosol. Atp:Nicotinamide-Nucleotide Adenylyltransferase, Nucleus (EC 2.7.7.1, 2.7.7.18), encoded by mul:MUL_3692 or bfi:CIY_18840 or cbar:PATL70BA_0166.
- H2O + ATP + L-Glutamine + Deamido-NAD → NAD + PPi + AMP + L-Glutamate + 2 H+ in the cytosol. Nad(+) Synthase (Glutamine-Hydrolysing) (EC 6.3.5.1), encoded by csh:Closa_2498.
- H2O + Nicotinate ribonucleotide → Nicotinate D-ribonucleoside + Phosphate in the cytosol. Nicotinate D-ribonucleotide phosphohydrolase (EC 3.1.3.5), encoded by bana:BARAN1_0251.
- Maleate + NH3 ⇌ Maleamate + H2O in the cytosol. Maleamate Amidohydrolase (EC 3.5.1.107), encoded by gdi:GDI2694.

Genes: mul:MUL_3692, bfi:CIY_18840, cbar:PATL70BA_0166, csh:Closa_2498, csci:HDCHBGLK_01894, bprm:CL3_29760, lua:D4A81_08405, aaxa:NCTC10138_01451, bana:BARAN1_0251, csh:Closa_1951, lua:D4A81_00050, gdi:GDI2694, anr:Ana3638_17820